One subsystem of Lactobacillus mucosae strain WCC8 (Tjmoutinho/Lactobacillus), a genome-scale metabolic model of Limosilactobacillus mucosae: 10 reactions and 7 genes.
The model file names no subsystems; reactions are grouped by the subsystem or pathway that their identifiers have in BiGG, VMH, KEGG or MetaCyc, so a group may be only a fragment of its pathway.

reaction | equation | compartment | EC | gene rule | PMID
alpha,alpha-Trehalose:orthophosphate beta-D-glucosyltransferase | Phosphate + TRHL ⇌ D-Glucose + beta-D-Glucose 1-phosphate | cytosol | 2.4.1.64 | 97478_._20_._peg_._609 | -
Maltose:phosphate 1-beta-D-glucosyltransferase | Phosphate + Maltose ⇌ D-Glucose + beta-D-Glucose 1-phosphate | cytosol | 2.4.1.8 | 97478_._20_._peg_._609 | -
Maltodextrin glucosidase (maltotriose) | H2O + Amylotriose ⇌ D-Glucose + Maltose | cytosol | 2.4.1.8, 3.2.1.20 | 97478_._20_._peg_._950 | -
Dextrin 6-alpha-D-glucanohydrolase | H2O + Starch ⇌ D-Glucose + Amylose | cytosol | 3.2.1.33 | 97478_._20_._peg_._1042 | -
maltose glucohydrolase | H2O + Maltose → 2 D-Glucose | cytosol | 3.2.1.20 | 97478_._20_._peg_._950 | -
beta-D-Glucose 1-phosphate 1,6-phosphomutase | beta-D-Glucose 1-phosphate ⇌ beta-D-Glucose 6-phosphate | cytosol | 5.4.2.6 | 97478_._20_._peg_._610 or 97478_._20_._peg_._610 | -
cellobiose glucohydrolase | H2O + CELB → 2 beta-D-Glucose | cytosol | 3.2.1.21 | 97478_._20_._peg_._60 | -
cellobiose glucohydrolase | H2O + CELB → 2 D-Glucose | cytosol | 3.2.1.21, 3.2.1.74 | 97478_._20_._peg_._60 | -
sucrose:phosphate alpha-D-glucosyltransferase | Phosphate + Sucrose ⇌ D-Fructose + Glucose-1-phosphate | cytosol | 2.4.1.7 | 97478_._20_._peg_._1358 | -
ATP:alpha-D-glucose-1-phosphate adenylyltransferase | ATP + Glucose-1-phosphate ⇌ PPi + ADPglucose | cytosol | 2.7.7.27 | 97478_._20_._peg_._700 | -

Genes: 97478_._20_._peg_._950, 97478_._20_._peg_._700, 97478_._20_._peg_._609, 97478_._20_._peg_._60, 97478_._20_._peg_._610, 97478_._20_._peg_._1042, 97478_._20_._peg_._1358

Subsystem: Starch and sucrose metabolism